iCN718 strain model 470.3774: Nucleotide sugars metabolism
Organism: Acinetobacter baumannii strain 470.3774
5 reactions and 2 genes.

- DTTP C10H13N2O14P3 + D-Glucose 1-phosphate + H+ => DTDPglucose + Diphosphate in the cytosol. Glucose-1-phosphate thymidylyltransferase (EC 2.7.7.24), no gene assigned.
- DTDPglucose => DTDP-4-dehydro-6-deoxy-D-glucose + H2O in the cytosol. DTDPglucose 4,6-dehydratase (EC 4.2.1.46), no gene assigned.
- DTDP-4-dehydro-6-deoxy-D-glucose => DTDP-4-dehydro-6-deoxy-L-mannose in the cytosol. DTDP-4-dehydrorhamnose 3,5-epimerase (EC 5.1.3.13), no gene assigned.
- DTDP-4-dehydro-6-deoxy-L-mannose + H+ + Nicotinamide adenine dinucleotide phosphate - reduced => DTDP-L-rhamnose + Nicotinamide adenine dinucleotide phosphate in the cytosol. DTDP-4-dehydrorhamnose reductase (EC 1.1.1.133), no gene assigned.
- DTDPglucose <=> Dtdp-galactose in the cytosol. UDPglucose 4-epimerase, encoded by ABAYE1562 or ABAYE3804.